Enterobacter-Hormaechei (paromita98/RECONSTRUCTION-OF-GENOME-SCALE-METABOLIC-MODEL): L-ascorbate degradation I (bacterial, anaerobic)
Organism: Enterobacter hormaechei
3 reactions and 7 genes.

- L-ribulose-5-phosphate ⇌ L-Xylulose 5-phosphate in the cytosol. L-ribulose-5-phosphate 3-epimerase (EC 5.1.3.22), encoded by NZ_CP035385_1_452114_452956 or NZ_CP035385_1_4638409_4639260.
- L-ribulose-5-phosphate ⇌ D-Xylulose5-phosphate in the cytosol. L-ribulose-5-phosphate 4-epimerase (EC 5.1.3.4), encoded by NZ_CP035385_1_452967_453650 or NZ_CP035385_1_4639263_4639952 or NZ_CP035385_1_691715_691026.
- H+ + 3-keto-L-gulonate-6-phosphate → CO2 + L-Xylulose 5-phosphate in the cytosol. 3-dehydro-L-gulonate-6-phosphate carboxy-lyase (EC 4.1.1.85), encoded by NZ_CP035385_1_451454_452101 or NZ_CP035385_1_4637750_4638397.